Carbon fixation pathways in prokaryotes in Halorhabdus utahensis (strain DSM 12940 / JCM 11049 / AX-2)
Subsystem of Path2Models BMID000000140902, a genome-scale metabolic model of Halorhabdus utahensis (strain DSM 12940 / JCM 11049 / AX-2). It holds 23 reactions and 43 genes.
The model assigns no subsystems; reactions are grouped by the KEGG pathway of their KEGG reaction, so a group may be only a fragment of its pathway. Arrows are two-way because the pipeline did not curate directions.

reaction | equation | compartment | EC | gene rule | PMID
Succinate:CoA ligase (ADP-forming) | ADP + phosphate + succinyl-CoA(5-) ⇌ CoA + succinate(2-) + ATP | intracellular | 6.2.1.4, 6.2.1.5 | sucC [Huta_0438] or sucD [Huta_0439] | -
Succinate:(acceptor) oxidoreductase | H(+) + succinate(2-) + FAD ⇌ H(+) + FADH2 + fumarate(2-) | intracellular | 1.3.5.1, 1.3.99.1 | HUTA_RS13865 [Huta_2832] or HUTA_RS13870 [Huta_2833] or HUTA_RS13875 [Huta_2834] or sdhC [Huta_2835] | -
(S)-malate hydro-lyase (fumarate-forming) | H2O + fumarate(2-) ⇌ (S)-malate | intracellular | 4.2.1.2 | HUTA_RS13040 [Huta_2660] or MetaCyc_GH3V_2706_MONOMER | -
succinyl-CoA:malate CoA-transferase | succinyl-CoA(5-) + (S)-malate ⇌ (S)-malyl-CoA + succinate(2-) | intracellular | 2.8.3.- | sucC [Huta_0438] or sucD [Huta_0439] | -
(S)-malate:NAD+ oxidoreductase | H(+) + NADH(2-) + oxaloacetate ⇌ NAD(+) + (S)-malate | intracellular | 1.1.1.299, 1.1.1.37, 1.1.1.38 | MetaCyc_GH3V_280_MONOMER or MetaCyc_GH3V_2733_MONOMER or MetaCyc_GH3V_2832_MONOMER | -
(S)-3-Hydroxybutanoyl-CoA:NAD+ oxidoreductase | H(+) + NADH(2-) + acetoacetyl-CoA(4-) ⇌ (S)-3-hydroxybutanoyl-CoA(4-) + NAD(+) | intracellular | 1.1.1.157, 1.1.1.211, 1.1.1.35 | HUTA_RS02215 [Huta_0449] | -
(S)-3-Hydroxybutanoyl-CoA hydro-lyase | H2O + crotonoyl-CoA(4-) ⇌ (S)-3-hydroxybutanoyl-CoA(4-) | intracellular | 4.2.1.-, 4.2.1.116, 4.2.1.17, 4.2.1.55 | MetaCyc_GH3V_298_MONOMER or MetaCyc_GH3V_2929_MONOMER | -
5-methyltetrahydrofolate:NAD+ oxidoreductase | H(+) + NADH(2-) + (6R)-5,10-methylenetetrahydrofolate ⇌ 5-methyltetrahydrofolate(2-) + NAD(+) | intracellular | 1.5.1.20 | - | -
isocitrate hydro-lyase (cis-aconitate-forming) | H2O + cis-aconitate(3-) ⇌ isocitrate(3-) | intracellular | 4.2.1.3 | HUTA_RS08805 [Huta_1803] | -
Isocitrate:NADP+ oxidoreductase (decarboxylating) | CO(2) + 2-oxoglutarate + NADPH ⇌ NADP(+) + isocitrate(3-) | intracellular | 1.1.1.42 | icd [Huta_0281] | -
5,10-methylenetetrahydrofolate:NADP+ oxidoreductase | (6R)-5,10-methylenetetrahydrofolate + NADP(+) ⇌ (6R)-5,10-methenyltetrahydrofolate + NADPH | intracellular | 1.5.1.5 | HUTA_RS14420 [Huta_2943] or MetaCyc_GH3V_2994_MONOMER | -
5,10-Methenyltetrahydrofolate 5-hydrolase (decyclizing) | H2O + (6R)-5,10-methenyltetrahydrofolate ⇌ H(+) + 10-formyltetrahydrofolate(2-) | intracellular | 3.5.4.9, 6.3.4.3 | HUTA_RS14420 [Huta_2943] or MetaCyc_GH3V_2994_MONOMER | -
Formate:tetrahydrofolate ligase (ADP-forming) | ATP + formate + (6S)-5,6,7,8-tetrahydrofolate ⇌ 10-formyltetrahydrofolate(2-) + ADP + phosphate | intracellular | 3.5.4.9, 6.3.4.3 | purH [Huta_0599] or MetaCyc_GH3V_2994_MONOMER | -
formate:NADP+ oxidoreductase | formate + NADP(+) ⇌ CO(2) + NADPH | intracellular | 1.2.1.2, 1.2.1.43 | HUTA_RS10285 [Huta_2100] | -
pyruvate:ferredoxin 2-oxidoreductase (CoA-acetylating) | H(+) + CO(2) + reduced ferredoxin + acetyl-CoA(4-) ⇌ CoA + oxidized ferredoxin + pyruvate | intracellular | 1.2.7.-, 1.2.7.1 | HUTA_RS07225 [Huta_1479] or HUTA_RS07230 [Huta_1480] or HUTA_RS07235 [Huta_1481] or HUTA_RS07240 [Huta_1482] or HUTA_RS04120 [Huta_0842] or HUTA_RS04335 [Huta_0885] or lpdA [Huta_1805] or MetaCyc_GH3V_1500_MONOMER or MetaCyc_GH3V_2898_MONOMER or MetaCyc_GH3V_1499_MONOMER | -
2-oxoglutarate:ferredoxin oxidoreductase (decarboxylating) | 2 H(+) + CO(2) + 2 reduced ferredoxin + succinyl-CoA(5-) ⇌ CoA + 2 oxidized ferredoxin + 2-oxoglutarate | intracellular | 1.2.7.3 | HUTA_RS04395 [Huta_0897] or HUTA_RS04400 [Huta_0898] or HUTA_RS13945 [Huta_2847] or HUTA_RS13950 [Huta_2848] or HUTA_RS04120 [Huta_0842] or HUTA_RS04335 [Huta_0885] or lpdA [Huta_1805] | -
ATP:pyruvate,water phosphotransferase | H2O + pyruvate + ATP ⇌ 2 H(+) + AMP + phosphoenolpyruvate + phosphate | intracellular | 2.7.9.2 | pyk [Huta_1475] | -
phosphate:oxaloacetate carboxy-lyase (adding phosphate;phosphoenolpyruvate-forming) | H(+) + oxaloacetate + phosphate ⇌ CO(2) + H2O + phosphoenolpyruvate | intracellular | 4.1.1.31 | ppc [Huta_1468] | -
Pyruvate:carbon-dioxide ligase (ADP-forming) | pyruvate + ATP + bicarbonate ⇌ H(+) + oxaloacetate + ADP + phosphate | intracellular | 6.4.1.1 | - | -
acetyl-CoA:oxaloacetate C-acetyltransferase [(pro-S)-carboxymethyl-forming, ADP-phosphorylating] | CoA + citrate + ATP ⇌ acetyl-CoA(4-) + oxaloacetate + ADP + phosphate | intracellular | 2.3.3.8, 4.1.3.6 | citZ [Huta_1523] or HUTA_RS12470 [Huta_2539] | -
Acetate:CoA ligase (AMP-forming) | diphosphate(3-) + AMP + acetyl-CoA(4-) ⇌ CoA + acetate + ATP | intracellular | 6.2.1.1 | acs [Huta_2845] or MetaCyc_GH3V_2896_MONOMER | -
Acetyl-CoA:acetyl-CoA C-acetyltransferase | CoA + acetoacetyl-CoA(4-) ⇌ 2 acetyl-CoA(4-) | intracellular | 2.3.1.16, 2.3.1.9 | HUTA_RS02940 [Huta_0597] | -
citrate hydro-lyase (cis-aconitate-forming) | H2O + cis-aconitate(3-) ⇌ citrate | intracellular | 4.2.1.3, 4.2.1.4 | HUTA_RS08805 [Huta_1803] or MetaCyc_GH3V_623_MONOMER or MetaCyc_GH3V_624_MONOMER | -

Genes: HUTA_RS07225, HUTA_RS07230, HUTA_RS07235, HUTA_RS07240, HUTA_RS04120, HUTA_RS04335, lpdA, MetaCyc_GH3V_1500_MONOMER, MetaCyc_GH3V_2898_MONOMER, MetaCyc_GH3V_1499_MONOMER, acs, MetaCyc_GH3V_2896_MONOMER, HUTA_RS04395, HUTA_RS04400, HUTA_RS13945, HUTA_RS13950, sucC, sucD, HUTA_RS13040, MetaCyc_GH3V_2706_MONOMER, HUTA_RS08805, MetaCyc_GH3V_623_MONOMER, MetaCyc_GH3V_624_MONOMER, HUTA_RS02940, icd, ppc, HUTA_RS13865, HUTA_RS13870, HUTA_RS13875, sdhC, HUTA_RS14420, MetaCyc_GH3V_2994_MONOMER, HUTA_RS02215, purH, citZ, HUTA_RS12470, pyk, HUTA_RS10285, MetaCyc_GH3V_298_MONOMER, MetaCyc_GH3V_2929_MONOMER, MetaCyc_GH3V_280_MONOMER, MetaCyc_GH3V_2733_MONOMER, MetaCyc_GH3V_2832_MONOMER